Valine, leucine and isoleucine degradation in Streptococcus parasanguinis
Subsystem of Streptococcus_parasanguinis (ChildrenGutMicrobialGEMs), a genome-scale metabolic model of Streptococcus parasanguinis. It holds 3 reactions.

reaction | equation | compartment | EC | gene rule | PMID
rxn00806: L-Leucine:2-oxoglutarate aminotransferase | 2-Oxoglutarate + L-Leucine <-> L-Glutamate + 4MOP | cytosol | 2.6.1.42 | - | -
rxn01575: L-Isoleucine:2-oxoglutarate aminotransferase | 2-Oxoglutarate + L-Isoleucine <-> L-Glutamate + 3MOP | cytosol | 2.6.1.42 | - | -
rxn00903: L-Valine:2-oxoglutarate aminotransferase | L-Valine + 2-Oxoglutarate <-> 3-Methyl-2-oxobutanoate + L-Glutamate | cytosol | 2.6.1.42 | - | -